AGORA2 Tyzzerella nov ERR171258: NAD metabolism
Organism: Tyzzerella nov ERR171258
14 reactions and 8 genes.

1. L-aspartate oxidase, EC 1.4.3.16
   L-aspartate + H2O + O2 -> Hydrogen peroxide + Ammonium + Oxaloacetate  (cytosol)
   Genes: ERR171258.contigs.RAST.CDS.2570

2. L-aspartate oxidase, EC 1.4.3.16
   L-aspartate + Fumarate -> H+ + Iminoaspartate + Succinate  (cytosol)

3. quinolinate synthase, EC 4.1.99.-
   Dihydroxyacetone phosphate + Iminoaspartate -> 2 H2O + phosphate + quinolinate(2-)  (cytosol)
   Genes: ERR171258.contigs.RAST.CDS.2571

4. Nicotinate-Nucleotide Diphosphorylase (Carboxylating), EC 2.4.2.19
   2 H+ + 5-Phospho-alpha-D-ribose 1-diphosphate + quinolinate(2-) -> CO2 + Nicotinate D-ribonucleotide + Diphosphate  (cytosol)
   Genes: ERR171258.contigs.RAST.CDS.2569

5. Nicotinate-Nucleotide Adenylyltransferase, EC 2.7.7.1, 2.7.7.18
   ATP + H+ + Nicotinate D-ribonucleotide -> Deamino-NAD+ + Diphosphate  (cytosol)
   Genes: ERR171258.contigs.RAST.CDS.2382

6. NAD synthase (nh3), EC 6.3.1.5, 6.3.5.1
   ATP + Deamino-NAD+ + Ammonium -> AMP + H+ + NAD+ + Diphosphate  (cytosol)
   Genes: ERR171258.contigs.RAST.CDS.1008

7. NAD Synthase (Glutamine-Hydrolysing), EC 6.3.5.1
   ATP + Deamino-NAD+ + L-glutamine + H2O -> AMP + L-glutamate + H+ + NAD+ + Diphosphate  (cytosol)
   Genes: ERR171258.contigs.RAST.CDS.1008

8. Nicotinate-nucleotide dimethylbenzimidazole phosphoribosyltransferase, EC 2.4.2.21
   5,6-Dimethylbenzimidazole + Nicotinate D-ribonucleotide -> N1-(5-Phospho-alpha-D-ribosyl)-5,6-dimethylbenzimidazole + H+ + Nicotinate  (cytosol)

9. NAPRTase, EC 2.4.2.11
   H+ + Nicotinate + 5-Phospho-alpha-D-ribose 1-diphosphate -> Nicotinate D-ribonucleotide + Diphosphate  (cytosol)
   Genes: ERR171258.contigs.RAST.CDS.353

10. nucleotide phosphatase, EC 2.4.2.1
   H+ + Nicotinate + alpha-D-Ribose 1-phosphate <-> Nicotinate D-ribonucleoside + phosphate  (cytosol)
   Genes: ERR171258.contigs.RAST.CDS.612

11. L-aspartate oxidase, EC 1.4.3.16
   L-aspartate + O2 -> Hydrogen peroxide + H+ + Iminoaspartate  (cytosol)
   Genes: ERR171258.contigs.RAST.CDS.2570

12. NAD Kinase, EC 2.7.1.23
   ATP + NAD+ -> ADP + H+ + NADP+  (cytosol)
   Genes: ERR171258.contigs.RAST.CDS.1277

13. NAD kinase (dTTP), EC 2.7.1.23
   dTTP + NAD+ -> dTDP + H+ + NADP+  (cytosol)
   Genes: ERR171258.contigs.RAST.CDS.1277

14. Purine-Nucleoside Phosphorylase, EC 2.4.2.-, 2.4.2.1
   phosphate + N-Ribosylnicotinamide <-> H+ + Nicotinamide + alpha-D-Ribose 1-phosphate  (cytosol)
   Genes: ERR171258.contigs.RAST.CDS.612